Pathway: Metabolic pathways - Cordyceps militaris (part 5 of 10)
KEGG pathway cmt01100
Organism: Cordyceps militaris (Eukaryotes > Fungi > Ascomycetes > Sordariomycetes)
Genes are placed on KEGG's reference pathway by orthology. The organism may not use every step.

## Riboflavin biosynthesis, fungi, GTP => riboflavin/FMN/FAD (module M00911, partly present)
(4) 5-Amino-6-(5'-phospho-D-ribitylamino)uracil <=> 5-Amino-6-(1-D-ribitylamino)uracil. Reaction R07280. No gene is listed for this step.
(5) New starting compound: D-Ribulose 5-phosphate <=> L-3,4-Dihydroxybutan-2-one 4-phosphate. D-Ribulose 5-phosphate <=> L-3,4-Dihydroxybutan-2-one 4-phosphate + Formate (R07281, EC 4.1.99.12). Catalysed by 3,4-dihydroxy 2-butanone 4-phosphate synthase: CCM_04503.
(6) 5-Amino-6-(1-D-ribitylamino)uracil + L-3,4-Dihydroxybutan-2-one 4-phosphate <=> 6,7-Dimethyl-8-(D-ribityl)lumazine. 5-Amino-6-(1-D-ribitylamino)uracil + L-3,4-Dihydroxybutan-2-one 4-phosphate <=> 6,7-Dimethyl-8-(D-ribityl)lumazine + 2 H2O + Orthophosphate (R04457, EC 2.5.1.78). Catalysed by 6,7-dimethyl-8-ribityllumazine synthase: CCM_06814.
(7) 6,7-Dimethyl-8-(D-ribityl)lumazine <=> Riboflavin. 2 6,7-Dimethyl-8-(D-ribityl)lumazine <=> Riboflavin + 5-Amino-6-(1-D-ribitylamino)uracil (R00066, EC 2.5.1.9). Catalysed by riboflavin synthase: CCM_06886.
(8) Riboflavin <=> FMN. ATP + Riboflavin <=> ADP + FMN (R00549, EC 2.7.1.26). Catalysed by riboflavin kinase: CCM_09383.
(9) FMN <=> FAD. ATP + FMN <=> Diphosphate + FAD (R00161, EC 2.7.7.2). Catalysed by FAD synthetase: CCM_05212.

## Adenine ribonucleotide degradation, AMP => Urate (module M00958, partly present)
(1) AMP <=> IMP. AMP + H2O <=> IMP + Ammonia (R00181, EC 3.5.4.6). Catalysed by AMP deaminase: CCM_09680.
(2) IMP <=> Inosine. IMP + H2O <=> Inosine + Orthophosphate (R01126, EC 3.1.3.99, 3.1.3.-). Catalysed by IMP and pyridine-specific 5'-nucleotidase: CCM_06504.
(3) From the substrate of step 1: AMP <=> Adenosine. Reaction R00183. No gene is listed for this step.
(4) Adenosine <=> Inosine. Adenosine + H2O <=> Inosine + Ammonia (R01560, EC 3.5.4.4). Catalysed by adenosine deaminase CECR1: CCM_02911, CCM_07169.
(5) Inosine <=> Hypoxanthine. Reaction R01863. No gene is listed for this step.
(6) Hypoxanthine <=> Xanthine. Hypoxanthine + NAD+ + H2O <=> Xanthine + NADH + H+ (R01768, EC 1.17.1.4). Catalysed by xanthine dehydrogenase/oxidase: CCM_08980. Alternatively: Hypoxanthine + Oxygen + H2O <=> Xanthine + Hydrogen peroxide (R01769, EC 1.17.3.2). Catalysed by xanthine dehydrogenase/oxidase: CCM_08980.
(7) Xanthine <=> Urate. Xanthine + NAD+ + H2O <=> Urate + NADH + H+ (R02103, EC 1.17.1.4). Catalysed by xanthine dehydrogenase/oxidase: CCM_08980. Alternatively: Xanthine + H2O + Oxygen <=> Urate + Hydrogen peroxide (R02107, EC 1.17.3.2). Catalysed by xanthine dehydrogenase/oxidase: CCM_08980.

## De novo pyrimidine biosynthesis, glutamine (+ PRPP) => UMP (module M00051, partly present)
(1) L-Glutamine <=> Carbamoyl phosphate. 2 ATP + L-Glutamine + HCO3- + H2O <=> 2 ADP + Orthophosphate + L-Glutamate + Carbamoyl phosphate (R00575, EC 6.3.5.5). Catalysed by carbamoyl-phosphate synthase large subunit: CCM_07055; carbamoyl-phosphate synthase small subunit: CCM_04127; carbamoyl-phosphate synthase / aspartate carbamoyltransferase: CCM_04128.
(2) Carbamoyl phosphate <=> N-Carbamoyl-L-aspartate. Carbamoyl phosphate + L-Aspartate <=> Orthophosphate + N-Carbamoyl-L-aspartate (R01397, EC 2.1.3.2). Catalysed by carbamoyl-phosphate synthase / aspartate carbamoyltransferase: CCM_04128.
(3) N-Carbamoyl-L-aspartate <=> (S)-Dihydroorotate. (S)-Dihydroorotate + H2O <=> N-Carbamoyl-L-aspartate (R01993, EC 3.5.2.3). Catalysed by dihydroorotase: CCM_08454.
(4) (S)-Dihydroorotate <=> Orotate. (S)-Dihydroorotate + Quinone <=> Orotate + Hydroquinone (R01868, EC 1.3.5.2). Catalysed by dihydroorotate dehydrogenase: CCM_07548.
(5) Orotate + 5-Phospho-alpha-D-ribose 1-diphosphate <=> Orotidine 5'-phosphate. Orotidine 5'-phosphate + Diphosphate <=> Orotate + 5-Phospho-alpha-D-ribose 1-diphosphate (R01870, EC 2.4.2.10). Catalysed by orotate phosphoribosyltransferase: CCM_04338; uridine monophosphate synthetase: CCM_05256.
(6) Orotidine 5'-phosphate <=> UMP. Orotidine 5'-phosphate <=> UMP + CO2 (R00965, EC 4.1.1.23). Catalysed by uridine monophosphate synthetase: CCM_05256.

## Purine degradation, xanthine => urea (module M00546, partly present)
(1) Xanthine <=> Urate. Reaction R02103 (CCM_08980), as in step 7 of module M00958. Alternatively: Reaction R02107 (CCM_08980), as in step 7 of module M00958.
(2) Urate <=> 5-Hydroxyisourate. Urate + Oxygen + H2O <=> 5-Hydroxyisourate + Hydrogen peroxide (R02106, EC 1.7.3.3). Catalysed by urate oxidase: CCM_09432.
(3) 5-Hydroxyisourate <=> 5-Hydroxy-2-oxo-4-ureido-2,5-dihydro-1H-imidazole-5-carboxylate. 5-Hydroxyisourate + H2O <=> 5-Hydroxy-2-oxo-4-ureido-2,5-dihydro-1H-imidazole-5-carboxylate (R06601, EC 3.5.2.17). Catalysed by 5-hydroxyisourate hydrolase: CCM_08140.
(4) 5-Hydroxy-2-oxo-4-ureido-2,5-dihydro-1H-imidazole-5-carboxylate <=> (S)-Allantoin. Reaction R06604. No gene is listed for this step.
(5) (S)-Allantoin <=> Allantoate. (S)-Allantoin + H2O <=> Allantoate (R02425, EC 3.5.2.5). Catalysed by allantoinase: CCM_00497.
(6) Allantoate <=> Urea. Allantoate + H2O <=> (S)-Ureidoglycolate + Urea (R02422, EC 3.5.3.4). Catalysed by allantoicase: CCM_09208.

## Siroheme biosynthesis, glutamyl-tRNA => siroheme (module M00846, partly present)
(1) L-Glutamyl-tRNA(Glu) <=> (S)-4-Amino-5-oxopentanoate. Reaction R04109. No gene is listed for this step.
(2) (S)-4-Amino-5-oxopentanoate <=> 5-Aminolevulinate. Reaction R02272. No gene is listed for this step.
(3) 5-Aminolevulinate <=> Porphobilinogen. Reaction R00036 (CCM_00935), as in step 2 of module M00868.
(4) Porphobilinogen <=> Hydroxymethylbilane. Reaction R00084 (CCM_01870, CCM_09407), as in step 3 of module M00868.
(5) Hydroxymethylbilane <=> Uroporphyrinogen III. Reaction R03165 (CCM_01233), as in step 4 of module M00868.
(6) Uroporphyrinogen III <=> Precorrin 2. 2 S-Adenosyl-L-methionine + Uroporphyrinogen III <=> 2 S-Adenosyl-L-homocysteine + Precorrin 2 (R03194, EC 2.1.1.107). Catalysed by uroporphyrin-III C-methyltransferase: CCM_00963.
(7) Precorrin 2 <=> Sirohydrochlorin. Precorrin 2 + NAD+ <=> Sirohydrochlorin + NADH + H+ (R03947, EC 1.3.1.76). Catalysed by precorrin-2 dehydrogenase / sirohydrochlorin ferrochelatase: CCM_04648.
(8) Sirohydrochlorin <=> Siroheme. Siroheme + 2 H+ <=> Fe2+ + Sirohydrochlorin (R02864, EC 4.99.1.4). Catalysed by precorrin-2 dehydrogenase / sirohydrochlorin ferrochelatase: CCM_04648.

## Heme biosynthesis, bacteria, glutamyl-tRNA => coproporphyrin III => heme (module M00926, partly present)
(1) L-Glutamyl-tRNA(Glu) <=> (S)-4-Amino-5-oxopentanoate. Reaction R04109. No gene is listed for this step.
(2) (S)-4-Amino-5-oxopentanoate <=> 5-Aminolevulinate. Reaction R02272. No gene is listed for this step.
(3) 5-Aminolevulinate <=> Porphobilinogen. Reaction R00036 (CCM_00935), as in step 2 of module M00868.
(4) Porphobilinogen <=> Hydroxymethylbilane. Reaction R00084 (CCM_01870, CCM_09407), as in step 3 of module M00868.
(5) Hydroxymethylbilane <=> Uroporphyrinogen III. Reaction R03165 (CCM_01233), as in step 4 of module M00868.
(6) Uroporphyrinogen III <=> Coproporphyrinogen III. Reaction R03197 (CCM_06673), as in step 5 of module M00868.
(7) Coproporphyrinogen III <=> Coproporphyrin III. Coproporphyrinogen III + 3 Oxygen <=> Coproporphyrin III + 3 Hydrogen peroxide (R04178, EC 1.3.3.15). Catalysed by protoporphyrinogen/coproporphyrinogen III oxidase: CCM_06985.
(8) Coproporphyrin III <=> Fe-coproporphyrin III. Fe-coproporphyrin III + 2 H+ <=> Coproporphyrin III + Fe2+ (R11329, EC 4.99.1.9). Catalysed by protoporphyrin/coproporphyrin ferrochelatase: CCM_03004.
(9) Fe-coproporphyrin III <=> Heme. Reaction R11522. No gene is listed for this step.

## Ascorbate biosynthesis, animals, glucose-1P => ascorbate (module M00129, partly present)
(1) D-Glucose 1-phosphate <=> UDP-glucose. Reaction R00289 (CCM_06235), as in step 3 of module M00549.
(2) UDP-glucose <=> UDP-glucuronate. UDP-glucose + H2O + 2 NAD+ <=> UDP-glucuronate + 2 NADH + 2 H+ (R00286, EC 1.1.1.22). Catalysed by UDPglucose 6-dehydrogenase: CCM_01686.
(3) UDP-glucuronate <=> beta-D-Glucuronoside. Reaction R01383. No gene is listed for this step.
(4) beta-D-Glucuronoside <=> D-Glucuronate. Reaction R01478. No gene is listed for this step.
(5) D-Glucuronate <=> L-Gulonate. L-Gulonate + NADP+ <=> D-Glucuronate + NADPH + H+ (R01481, EC 1.1.1.2). Catalysed by alcohol dehydrogenase (NADP+): CCM_02761, CCM_06364, CCM_07382.
(6) L-Gulonate <=> L-Gulono-1,4-lactone. L-Gulono-1,4-lactone + H2O <=> L-Gulonate (R02933, EC 3.1.1.17). Catalysed by gluconolactonase: CCM_06360.
(7) L-Gulono-1,4-lactone => Ascorbate. L-Gulono-1,4-lactone + Oxygen <=> L-xylo-Hexulonolactone + Hydrogen peroxide (R03184, EC 1.1.3.8). Catalysed by L-gulonolactone oxidase: CCM_00852. Then: Ascorbate <=> L-xylo-Hexulonolactone (R00647). Non-enzymatic. Alternatively: L-Gulono-1,4-lactone + Oxygen <=> Ascorbate + Hydrogen peroxide (R10053, EC 1.1.3.8). Catalysed by L-gulonolactone oxidase: CCM_00852.

## Pantothenate biosynthesis, valine/L-aspartate => pantothenate (module M00119, partly present)
(1) L-Valine <=> 3-Methyl-2-oxobutanoic acid. Reaction R01214 (CCM_04689, CCM_06850, CCM_09580), as in step 5 of module M00019.
(2) 3-Methyl-2-oxobutanoic acid <=> 2-Dehydropantoate. 5,10-Methylenetetrahydrofolate + 3-Methyl-2-oxobutanoic acid + H2O <=> Tetrahydrofolate + 2-Dehydropantoate (R01226, EC 2.1.2.11). Catalysed by 3-methyl-2-oxobutanoate hydroxymethyltransferase: CCM_04063.
(3) 2-Dehydropantoate <=> (R)-Pantoate. (R)-Pantoate + NADP+ <=> 2-Dehydropantoate + NADPH + H+ (R02472, EC 1.1.1.169). Catalysed by 2-dehydropantoate 2-reductase: CCM_01607.
(4) New starting compound: L-Aspartate <=> beta-Alanine. L-Aspartate <=> beta-Alanine + CO2 (R00489, EC 4.1.1.15). Catalysed by glutamate decarboxylase: CCM_06124, CCM_08740, CCM_08965.
(5) (R)-Pantoate + beta-Alanine <=> Pantothenate. ATP + (R)-Pantoate + beta-Alanine <=> AMP + Diphosphate + Pantothenate (R02473, EC 6.3.2.1). Catalysed by pantoate--beta-alanine ligase: CCM_05670.

## Pantothenate biosynthesis, 2-oxoisovalerate/spermine => pantothenate (module M00913, partly present)
(1) 3-Methyl-2-oxobutanoic acid <=> 2-Dehydropantoate. Reaction R01226 (CCM_04063), as in step 2 of module M00119.
(2) 2-Dehydropantoate <=> (R)-Pantoate. Reaction R02472 (CCM_01607), as in step 3 of module M00119.
(3) New starting compound: Spermine <=> 3-Aminopropanal. Spermine + Oxygen + H2O <=> Spermidine + 3-Aminopropanal + Hydrogen peroxide (R09076, EC 1.5.3.16). Catalysed by polyamine oxidase: CCM_08989.
(4) 3-Aminopropanal <=> beta-Alanine. 3-Aminopropanal + NAD+ + H2O <=> beta-Alanine + NADH + H+ (R00904, EC 1.2.1.3). Catalysed by aldehyde dehydrogenase (NAD+): CCM_05126, CCM_08195, CCM_08475.
(5) (R)-Pantoate + beta-Alanine <=> Pantothenate. Reaction R02473 (CCM_05670), as in step 5 of module M00119.

## Ornithine biosynthesis, glutamate => ornithine (module M00028, partly present)
(1) L-Glutamate <=> N-Acetyl-L-glutamate. Acetyl-CoA + L-Glutamate <=> CoA + N-Acetyl-L-glutamate (R00259, EC 2.3.1.1). Catalysed by amino-acid N-acetyltransferase: CCM_02941; glutamate N-acetyltransferase / amino-acid N-acetyltransferase: CCM_03230.
(2) N-Acetyl-L-glutamate <=> N-Acetyl-L-glutamate 5-phosphate. Reaction R02649. No gene is listed for this step.
(3) N-Acetyl-L-glutamate 5-phosphate <=> N-Acetyl-L-glutamate 5-semialdehyde. Reaction R03443. No gene is listed for this step.
(4) N-Acetyl-L-glutamate 5-semialdehyde <=> N-Acetylornithine. N-Acetylornithine + 2-Oxoglutarate <=> N-Acetyl-L-glutamate 5-semialdehyde + L-Glutamate (R02283, EC 2.6.1.11). Catalysed by acetylornithine aminotransferase: CCM_08964.
(5) N-Acetylornithine <=> L-Ornithine. N-Acetylornithine + H2O <=> Acetate + L-Ornithine (R00669, EC 3.5.1.16). Catalysed by acetylornithine deacetylase: CCM_00841. Alternatively: N-Acetylornithine + L-Glutamate <=> L-Ornithine + N-Acetyl-L-glutamate (R02282, EC 2.3.1.35). Catalysed by glutamate N-acetyltransferase / amino-acid N-acetyltransferase: CCM_03230.

## beta-Oxidation, peroxisome, VLCFA (module M00861, partly present)
(1) (6Z,9Z,12Z,15Z,18Z,21Z)-Tetracosahexaenoyl-CoA => (2E,6Z,9Z,12Z,15Z,18Z,21Z)-Tetracosaheptaenoyl-CoA. (6Z,9Z,12Z,15Z,18Z,21Z)-Tetracosahexaenoyl-CoA + Oxygen <=> (2E,6Z,9Z,12Z,15Z,18Z,21Z)-Tetracosaheptaenoyl-CoA + Hydrogen peroxide (R07934, EC 1.3.3.6). Catalysed by acyl-CoA oxidase: CCM_00678.
(2) (2E,6Z,9Z,12Z,15Z,18Z,21Z)-Tetracosaheptaenoyl-CoA => (3R,6Z,9Z,12Z,15Z,18Z,21Z)-3-Hydroxytetracosahexaenoyl-CoA. Reaction R07935. No gene is listed for this step.
(3) (3R,6Z,9Z,12Z,15Z,18Z,21Z)-3-Hydroxytetracosahexaenoyl-CoA => (6Z,9Z,12Z,15Z,18Z,21Z)-3-Oxotetracosahexaenoyl-CoA. Reaction R07936. No gene is listed for this step.
(4) (6Z,9Z,12Z,15Z,18Z,21Z)-3-Oxotetracosahexaenoyl-CoA => (4Z,7Z,10Z,13Z,16Z,19Z)-Docosahexaenoyl-CoA. (4Z,7Z,10Z,13Z,16Z,19Z)-Docosahexaenoyl-CoA + Acetyl-CoA <=> CoA + (6Z,9Z,12Z,15Z,18Z,21Z)-3-Oxotetracosahexaenoyl-CoA (R07937, EC 2.3.1.16, 2.3.1.176). Catalysed by acetyl-CoA acyltransferase 1: CCM_01627; sterol carrier protein 2: CCM_02487, CCM_07334.
(5) New starting compound: (6Z,9Z,12Z,15Z,18Z)-Tetracosapentaenoyl-CoA => (2E,6Z,9Z,12Z,15Z,18Z)-Tetracosahexaenoyl-CoA. (6Z,9Z,12Z,15Z,18Z)-Tetracosapentaenoyl-CoA + Oxygen <=> (2E,6Z,9Z,12Z,15Z,18Z)-Tetracosahexaenoyl-CoA + Hydrogen peroxide (R07950, EC 1.3.3.6). Catalysed by acyl-CoA oxidase: CCM_00678.
(6) (2E,6Z,9Z,12Z,15Z,18Z)-Tetracosahexaenoyl-CoA => (3R,6Z,9Z,12Z,15Z,18Z)-3-Hydroxytetracosapentaenoyl-CoA. Reaction R07951. No gene is listed for this step.
(7) (3R,6Z,9Z,12Z,15Z,18Z)-3-Hydroxytetracosapentaenoyl-CoA => (6Z,9Z,12Z,15Z,18Z)-3-Oxotetracosapentaenoyl-CoA. Reaction R07952. No gene is listed for this step.
(8) (6Z,9Z,12Z,15Z,18Z)-3-Oxotetracosapentaenoyl-CoA => (4Z,7Z,10Z,13Z,16Z)-Docosapentaenoyl-CoA. (4Z,7Z,10Z,13Z,16Z)-Docosapentaenoyl-CoA + Acetyl-CoA <=> CoA + (6Z,9Z,12Z,15Z,18Z)-3-Oxotetracosapentaenoyl-CoA (R07953, EC 2.3.1.16, 2.3.1.176). Catalysed by acetyl-CoA acyltransferase 1: CCM_01627; sterol carrier protein 2: CCM_02487, CCM_07334.

## Molybdenum cofactor biosynthesis, GTP => molybdenum cofactor (module M00880, partly present)
(1) GTP <=> (8S)-3',8-Cyclo-7,8-dihydroguanosine 5'-triphosphate. GTP + S-Adenosyl-L-methionine + Reduced acceptor <=> (8S)-3',8-Cyclo-7,8-dihydroguanosine 5'-triphosphate + 5'-Deoxyadenosine + L-Methionine + Acceptor (R09394, EC 4.1.99.22). Catalysed by GTP 3',8-cyclase: CCM_05871.
(2) (8S)-3',8-Cyclo-7,8-dihydroguanosine 5'-triphosphate <=> Precursor Z. Reaction R11372. No gene is listed for this step.
(3) Precursor Z <=> Molybdopterin. Precursor Z + 2 Thiocarboxy-[sulfur-carrier protein] <=> Molybdopterin + 2 Sulfur-carrier protein (R09395, EC 2.8.1.12). Catalysed by molybdopterin synthase catalytic subunit: CCM_03158.
(4) Molybdopterin <=> Adenylated molybdopterin. ATP + Molybdopterin <=> Diphosphate + Adenylated molybdopterin (R09726, EC 2.7.7.75). Catalysed by gephyrin: CCM_04738.
(5) Adenylated molybdopterin <=> Molybdoenzyme molybdenum cofactor. Adenylated molybdopterin + Molybdate <=> Molybdoenzyme molybdenum cofactor + AMP + H2O (R09735, EC 2.10.1.1). Catalysed by gephyrin: CCM_04738.

## Betaine degradation, bacteria, betaine => pyruvate (module M00975, partly present)
(1) Betaine <=> N,N-Dimethylglycine. Reaction R13016. No gene is listed for this step.
(2) N,N-Dimethylglycine <=> Sarcosine. N,N-Dimethylglycine + Tetrahydrofolate + Oxygen <=> Sarcosine + 5,10-Methylenetetrahydrofolate + Hydrogen peroxide (R01564, EC 1.5.3.10). Catalysed by dimethylglycine oxidase: CCM_08027.
(3) Sarcosine <=> Glycine. Sarcosine + H2O + Oxygen <=> Glycine + Formaldehyde + Hydrogen peroxide (R00610, EC 1.5.3.1). Catalysed by sarcosine oxidase / L-pipecolate oxidase: CCM_00374, CCM_04511, CCM_04603, CCM_04974, CCM_05950.
(4) Glycine <=> L-Serine. Reaction R00945 (CCM_00764, CCM_01317), as in step 6 of module M00532.
(5) L-Serine <=> Pyruvate. L-Serine <=> Pyruvate + Ammonia (R00220, EC 4.3.1.17, 4.3.1.19). Catalysed by threonine dehydratase: CCM_00163, CCM_01983; L-serine/L-threonine ammonia-lyase: CCM_01396, CCM_04445.

## Inositol phosphate metabolism, PI=> PIP2 => Ins(1,4,5)P3 => Ins(1,3,4,5)P4 (module M00130, partly present)
(1) 1-Phosphatidyl-D-myo-inositol <=> 1-Phosphatidyl-1D-myo-inositol 4-phosphate. ATP + 1-Phosphatidyl-D-myo-inositol <=> ADP + 1-Phosphatidyl-1D-myo-inositol 4-phosphate (R03361, EC 2.7.1.67). Catalysed by phosphatidylinositol 4-kinase A: CCM_06818; phosphatidylinositol 4-kinase type 2: CCM_02448; phosphatidylinositol 4-kinase B: CCM_07525.
(2) 1-Phosphatidyl-1D-myo-inositol 4-phosphate <=> 1-Phosphatidyl-D-myo-inositol 4,5-bisphosphate. ATP + 1-Phosphatidyl-1D-myo-inositol 4-phosphate <=> ADP + 1-Phosphatidyl-D-myo-inositol 4,5-bisphosphate (R03469, EC 2.7.1.68). Catalysed by 1-phosphatidylinositol-4-phosphate 5-kinase: CCM_01361.
(3) 1-Phosphatidyl-D-myo-inositol 4,5-bisphosphate <=> D-myo-Inositol 1,4,5-trisphosphate. 1-Phosphatidyl-D-myo-inositol 4,5-bisphosphate + H2O <=> D-myo-Inositol 1,4,5-trisphosphate + 1,2-Diacyl-sn-glycerol (R03435, EC 3.1.4.11). Catalysed by phosphatidylinositol phospholipase C, delta: CCM_03328, CCM_06860, CCM_07897.
(4) D-myo-Inositol 1,4,5-trisphosphate <=> 1D-myo-Inositol 1,3,4,5-tetrakisphosphate. Reaction R03433. No gene is listed for this step.

## Keratan sulfate degradation (module M00079, partly present)
(1) Keratan sulfate <=> (Gal)2 (GlcNAc)2 (S)3. Reaction R07805. No gene is listed for this step.
(2) (Gal)2 (GlcNAc)2 (S)3 <=> (Gal)2 (GlcNAc)2 (S)2. Reaction R07806. No gene is listed for this step.
(3) (Gal)2 (GlcNAc)2 (S)2 <=> (Gal)1 (GlcNAc)2 (S)2. Reaction R07807. No gene is listed for this step.
(4) (Gal)1 (GlcNAc)2 (S)2 <=> (Gal)1 (GlcNAc)2 (S)1. G13073 + H2O <=> G13074 + Sulfate (R07808, EC 3.1.6.14). Catalysed by N-acetylglucosamine-6-sulfatase: CCM_05254, CCM_07457.
(5) (Gal)1 (GlcNAc)2 (S)1 <=> (Gal)1 (GlcNAc)1 (S)1. G13074 + H2O <=> G01391 + N-Acetyl-D-glucosamine (R07809, EC 3.2.1.52). Catalysed by hexosaminidase: CCM_03481, CCM_08995, CCM_09240.
Alternative to steps 4-5: (Gal)1 (GlcNAc)2 (S)2 <=> (Gal)1 (GlcNAc)1 (S)1. G13073 + H2O <=> G01391 + N-Acetyl-D-glucosamine 6-sulfate (R07810, EC 3.2.1.52). Catalysed by hexosaminidase: CCM_03481, CCM_08995, CCM_09240.

## Fusarinine C biosynthesis, ornithine => fusarinine C (module M01071, partly present)
(1) (R)-Mevalonate <=> Mevalonyl-CoA (R13751). Catalysed by mevalonyl-CoA ligase: CCM_06701.
(2) Mevalonyl-CoA <=> Anhydromevalonyl-CoA. Reaction R13752. No gene is listed for this step.
(3) New starting compound: L-Ornithine <=> N5-Hydroxy-L-ornithine. L-Ornithine + NADH + H+ + Oxygen <=> N5-Hydroxy-L-ornithine + NAD+ + H2O (R10790, EC 1.14.13.196). Catalysed by L-ornithine N5-monooxygenase: CCM_01706. Alternatively: Reaction R10789 (CCM_01706), as in step 1 of module M01070.
(4) Anhydromevalonyl-CoA + N5-Hydroxy-L-ornithine <=> N5-Anhydromevalonyl-N5-hydroxy-L-ornithine. N5-Hydroxy-L-ornithine + Anhydromevalonyl-CoA <=> N5-Anhydromevalonyl-N5-hydroxy-L-ornithine + CoA (R13753, EC 2.3.1.-). Catalysed by N5-hydroxy-L-ornithine N5-transacylase: CCM_06700.
(5) N5-Anhydromevalonyl-N5-hydroxy-L-ornithine <=> Fusarinine C. 3 N5-Anhydromevalonyl-N5-hydroxy-L-ornithine <=> Fusarinine C (R13754). Catalysed by fusarinine C synthase: CCM_06702.

## GPI-anchor remodeling (module M00983, partly present)
(1) C22970 <=> C22971. C22970 + H2O <=> C22971 + Hexadecanoic acid (R13398, EC 3.-.-.-). Catalysed by GPI inositol-deacylase: CCM_02932.
(2) C22971 <=> C22963. C22971 + H2O <=> C22963 + Ethanolamine phosphate (R13399, EC 3.1.-.-). Catalysed by ethanolamine phosphate phosphodiesterase: CCM_07607.
(3) C22963 <=> C22964. C22963 + H2O <=> C22964 + Unsaturated fatty acid (R13394, EC 3.1.1.-). Catalysed by post-GPI attachment to proteins factor 3: CCM_06898.
(4) C22964 <=> C22965. Reaction R13396. No gene is listed for this step.

## GABA biosynthesis, eukaryotes, putrescine => GABA (module M00135, partly present)
(1) Putrescine <=> N-Acetylputrescine. Reaction R01156. No gene is listed for this step.
(2) N-Acetylputrescine <=> N4-Acetylaminobutanal. N-Acetylputrescine + H2O + Oxygen <=> N4-Acetylaminobutanal + Ammonia + Hydrogen peroxide (R04025, EC 1.4.3.4). Catalysed by monoamine oxidase: CCM_00142, CCM_01805.
(3) N4-Acetylaminobutanal <=> 4-Acetamidobutanoate. N4-Acetylaminobutanal + NAD+ + H2O <=> 4-Acetamidobutanoate + NADH + H+ (R05050, EC 1.2.1.3). Catalysed by aldehyde dehydrogenase (NAD+): CCM_05126, CCM_08195, CCM_08475.
(4) 4-Acetamidobutanoate <=> 4-Aminobutanoate. Reaction R01987. No gene is listed for this step.

## Catecholamine biosynthesis, tyrosine => dopamine => noradrenaline => adrenaline (module M00042, partly present)
(1) L-Tyrosine <=> 3,4-Dihydroxy-L-phenylalanine. L-Tyrosine + Oxygen <=> 3,4-Dihydroxy-L-phenylalanine + H2O (R00731, EC 1.14.18.1). Catalysed by tyrosinase: CCM_02058, CCM_07390, CCM_08750, CCM_09562.
(2) 3,4-Dihydroxy-L-phenylalanine <=> Dopamine. 3,4-Dihydroxy-L-phenylalanine <=> Dopamine + CO2 (R02080, EC 4.1.1.28). Catalysed by aromatic-L-amino-acid/L-tryptophan decarboxylase: CCM_04742.
(3) Dopamine <=> L-Noradrenaline. Reaction R02535. No gene is listed for this step.
(4) L-Noradrenaline <=> L-Adrenaline. Reaction R02533. No gene is listed for this step.

## Assimilatory nitrate reduction, nitrate => ammonia (module M00531, partly present)
(1) Nitrate <=> Nitrite. Nitrite + NAD+ + H2O <=> Nitrate + NADH + H+ (R00794, EC 1.7.1.1, 1.7.1.2). Catalysed by nitrate reductase (NAD(P)H): CCM_02951, CCM_08736. Alternatively: Nitrite + NADP+ + H2O <=> Nitrate + NADPH + H+ (R00796, EC 1.7.1.2, 1.7.1.3). Catalysed by nitrate reductase (NAD(P)H): CCM_02951, CCM_08736.
(2) Nitrite <=> Ammonia. Reaction R00790 or R00787 or R00789. No gene is listed for this step.

## Phosphatidylcholine (PC) biosynthesis, choline => PC (module M00090, partly present)
(1) Choline <=> Choline phosphate. ATP + Choline <=> ADP + Choline phosphate (R01021, EC 2.7.1.32). Catalysed by choline kinase: CCM_04857.
(2) Choline phosphate <=> CDP-choline. CTP + Choline phosphate <=> Diphosphate + CDP-choline (R01890, EC 2.7.7.15). Catalysed by choline-phosphate cytidylyltransferase: CCM_08417.
(3) CDP-choline <=> Phosphatidylcholine. Reaction R01321. No gene is listed for this step.

## Neurosporaxanthin biosynthesis, fungi, lycopene => neurosporaxanthin (module M01042, partly present)
(1) Lycopene <=> 3,4-Dehydrolycopene. Reaction R07518. No gene is listed for this step.
(2) 3,4-Dehydrolycopene <=> Torulene. Reaction R10508. No gene is listed for this step.
(3) Torulene <=> 4'-Apo-beta,psi-caroten-4'-al. Torulene + Oxygen <=> 4'-Apo-beta,psi-caroten-4'-al + 3-Methyl-2-butenal (R09782, EC 1.13.11.59). Catalysed by torulene dioxygenase: CCM_06728.
(4) 4'-Apo-beta,psi-caroten-4'-al <=> Neurosporaxanthin. 4'-Apo-beta,psi-caroten-4'-al + NAD+ + H2O <=> Neurosporaxanthin + NADH + H+ (R09783, EC 1.2.1.82). Catalysed by beta-apo-4'-carotenal oxygenase: CCM_09155.

## Further reactions
(25R)-3alpha,7alpha,12alpha-Trihydroxy-5beta-cholestan-26-oyl-CoA <=> (25S)-3alpha,7alpha,12alpha-Trihydroxy-5beta-cholestan-26-oyl-CoA (R08734, EC 5.1.99.4). Catalysed by alpha-methylacyl-CoA racemase: CCM_01386.
3alpha,7alpha,12alpha-Trihydroxy-5beta-24-oxocholestanoyl-CoA <=> Choloyl-CoA. Propanoyl-CoA + Choloyl-CoA <=> CoA + 3alpha,7alpha,12alpha-Trihydroxy-5beta-24-oxocholestanoyl-CoA (R03719, EC 2.3.1.176). Catalysed by sterol carrier protein 2: CCM_02487, CCM_07334.
(25R)-3alpha,7alpha-Dihydroxy-5beta-cholestanoyl-CoA <=> (25S)-3alpha,7alpha-Dihydroxy-5beta-cholestanoyl-CoA (R08739, EC 5.1.99.4). Catalysed by alpha-methylacyl-CoA racemase: CCM_01386.
3alpha,7alpha-Dihydroxy-5beta-24-oxocholestanoyl-CoA <=> Chenodeoxycholoyl-CoA. Propanoyl-CoA + Chenodeoxycholoyl-CoA <=> CoA + 3alpha,7alpha-Dihydroxy-5beta-24-oxocholestanoyl-CoA (R04811, EC 2.3.1.176). Catalysed by sterol carrier protein 2: CCM_02487, CCM_07334.
trans-Hex-2-enoyl-CoA <=> Hexanoyl-CoA. trans-Hex-2-enoyl-CoA + NADPH + H+ <=> Hexanoyl-CoA + NADP+ (R06985, EC 1.3.1.38). Catalysed by mitochondrial enoyl-[acyl-carrier protein] reductase / trans-2-enoyl-CoA reductase: CCM_03363.
trans-Oct-2-enoyl-CoA <=> Octanoyl-CoA. Octanoyl-CoA + NADP+ <=> trans-Oct-2-enoyl-CoA + NADPH + H+ (R03776, EC 1.3.1.38). Catalysed by mitochondrial enoyl-[acyl-carrier protein] reductase / trans-2-enoyl-CoA reductase: CCM_03363.
trans-Dec-2-enoyl-CoA <=> Decanoyl-CoA. Decanoyl-CoA + NADP+ <=> trans-Dec-2-enoyl-CoA + NADPH + H+ (R04753, EC 1.3.1.38). Catalysed by mitochondrial enoyl-[acyl-carrier protein] reductase / trans-2-enoyl-CoA reductase: CCM_03363.
2-trans-Dodecenoyl-CoA <=> Lauroyl-CoA. Lauroyl-CoA + NADP+ <=> 2-trans-Dodecenoyl-CoA + NADPH + H+ (R03856, EC 1.3.1.38). Catalysed by mitochondrial enoyl-[acyl-carrier protein] reductase / trans-2-enoyl-CoA reductase: CCM_03363.
trans-Tetradec-2-enoyl-CoA <=> Tetradecanoyl-CoA. Tetradecanoyl-CoA + NADP+ <=> trans-Tetradec-2-enoyl-CoA + NADPH + H+ (R03989, EC 1.3.1.38). Catalysed by mitochondrial enoyl-[acyl-carrier protein] reductase / trans-2-enoyl-CoA reductase: CCM_03363.
trans-Hexadec-2-enoyl-CoA <=> Palmitoyl-CoA. Palmitoyl-CoA + NADP+ <=> trans-Hexadec-2-enoyl-CoA + NADPH + H+ (R01278, EC 1.3.1.38). Catalysed by mitochondrial enoyl-[acyl-carrier protein] reductase / trans-2-enoyl-CoA reductase: CCM_03363.
Cycloartenol <=> 24-Methylidenecycloartanol. Cycloartenol + S-Adenosyl-L-methionine <=> 24-Methylidenecycloartanol + S-Adenosyl-L-homocysteine (R07481, EC 2.1.1.41). Catalysed by sterol 24-C-methyltransferase: CCM_04684, CCM_08656.
Obtusifoliol <=> 4alpha-Methyl-5alpha-ergosta-8,14,24(28)-trien-3beta-ol. Obtusifoliol + 3 [Reduced NADPH---hemoprotein reductase] + 3 Oxygen <=> 4alpha-Methyl-5alpha-ergosta-8,14,24(28)-trien-3beta-ol + Formate + 3 [Oxidized NADPH---hemoprotein reductase] + 4 H2O (R05731, EC 1.14.14.154). Catalysed by sterol 14alpha-demethylase: CCM_03617, CCM_05535.
4alpha-Methyl-5alpha-ergosta-8,14,24(28)-trien-3beta-ol <=> 4alpha-Methylfecosterol. 4alpha-Methyl-5alpha-ergosta-8,14,24(28)-trien-3beta-ol + NADPH + H+ <=> 4alpha-Methylfecosterol + NADP+ (R07483, EC 1.3.1.70). Catalysed by Delta14-sterol reductase: CCM_02751, CCM_03387.
4alpha-Methylfecosterol <=> 24-Methylenelophenol (R07484, EC 5.3.3.5). Catalysed by cholestenol Delta-isomerase: CCM_07516, CCM_07586, CCM_08895.
Delta7-Avenasterol <=> 5-Dehydroavenasterol. Delta7-Avenasterol + 2 Ferrocytochrome b5 + Oxygen + 2 H+ <=> 5-Dehydroavenasterol + 2 Ferricytochrome b5 + 2 H2O (R07486, EC 1.14.19.20). Catalysed by Delta7-sterol 5-desaturase: CCM_01839, CCM_08632.
5-Dehydroavenasterol <=> Isofucosterol (R07487, EC 1.3.1.21). Catalysed by 7-dehydrocholesterol reductase: CCM_08633.
Isofucosterol <=> beta-Sitosterol. Isofucosterol + NADPH + H+ <=> beta-Sitosterol + NADP+ (R07488, EC 1.3.1.-). Catalysed by Delta24-sterol reductase: CCM_05983.
5-Dehydroepisterol <=> 24-Methylenecholesterol (R07492, EC 1.3.1.21). Catalysed by 7-dehydrocholesterol reductase: CCM_08633.
24-Methylenecholesterol <=> Campesterol. 24-Methylenecholesterol + NADPH + H+ <=> Campesterol + NADP+ (R07493, EC 1.3.1.-). Catalysed by Delta24-sterol reductase: CCM_05983.
3-Oxopropanoate <=> 3-Hydroxypropanoate. 3-Hydroxypropanoate + NADP+ <=> 3-Oxopropanoate + NADPH + H+ (R09289, EC 1.1.1.-). Catalysed by 3-hydroxy acid dehydrogenase / malonic semialdehyde reductase: CCM_00435.
(3S)-Citramalyl-CoA <=> Acetyl-CoA + Pyruvate (R00237, EC 4.1.3.25). Catalysed by (S)-citramalyl-CoA lyase: CCM_06348.
OPC8-CoA <=> trans-2-Enoyl-OPC8-CoA. OPC8-CoA + FAD <=> trans-2-Enoyl-OPC8-CoA + FADH2 (R07888, EC 1.3.3.6). Catalysed by acyl-CoA oxidase: CCM_00678.
3-Oxo-OPC8-CoA <=> OPC6-CoA. OPC6-CoA + Acetyl-CoA <=> CoA + 3-Oxo-OPC8-CoA (R07891, EC 2.3.1.16). Catalysed by acetyl-CoA acyltransferase 1: CCM_01627.
OPC6-CoA <=> trans-2-Enoyl-OPC6-CoA. OPC6-CoA + FAD <=> trans-2-Enoyl-OPC6-CoA + FADH2 (R07892, EC 1.3.3.6). Catalysed by acyl-CoA oxidase: CCM_00678.
3-Oxo-OPC6-CoA <=> OPC4-CoA. OPC4-CoA + Acetyl-CoA <=> CoA + 3-Oxo-OPC6-CoA (R07895, EC 2.3.1.16). Catalysed by acetyl-CoA acyltransferase 1: CCM_01627.
OPC4-CoA <=> trans-2-Enoyl-OPC4-CoA. OPC4-CoA + FAD <=> trans-2-Enoyl-OPC4-CoA + FADH2 (R07896, EC 1.3.3.6). Catalysed by acyl-CoA oxidase: CCM_00678.
3-Oxo-OPC4-CoA <=> (+)-7-Isojasmonic acid CoA. (+)-7-Isojasmonic acid CoA + Acetyl-CoA <=> CoA + 3-Oxo-OPC4-CoA (R07899, EC 2.3.1.16). Catalysed by acetyl-CoA acyltransferase 1: CCM_01627.
4-Coumarate <=> p-Coumaroyl-CoA. ATP + 4-Coumarate + CoA <=> AMP + Diphosphate + p-Coumaroyl-CoA (R01616, EC 6.2.1.12). Catalysed by 4-coumarate--CoA ligase: CCM_06033, CCM_08214.
Pyruvate <=> Oxaloacetate. ATP + Pyruvate + HCO3- <=> ADP + Orthophosphate + Oxaloacetate (R00344, EC 6.4.1.1). Catalysed by pyruvate carboxylase: CCM_02207, CCM_03243.
